Pathway: Degradation of aromatic compounds - Balaenoptera musculus (blue whale)
KEGG pathway bmus01220
Organism: Balaenoptera musculus (blue whale) (Eukaryotes > Animals > Mammals > Artiodactyla)
Projected from a reference pathway through KEGG orthologs, so not all of it need apply to this organism.
Class: Pathway map

[Reactions]
- epsilon-Caprolactone => 6-Hydroxyhexanoic acid. epsilon-Caprolactone + H2O <=> 6-Hydroxyhexanoic acid (R03751, EC 3.1.1.17). Catalysed by gluconolactonase: RGN (118888519).
- 6-Hydroxyhexanoic acid => Adipate semialdehyde. 6-Hydroxyhexanoic acid + NADP+ <=> Adipate semialdehyde + NADPH + H+ (R05231, EC 1.1.1.2). Catalysed by alcohol dehydrogenase (NADP+): AKR1A1 (118896707), 118904298.
- 1-Hydroxymethylnaphthalene => 1-Naphthaldehyde. 1-Hydroxymethylnaphthalene + NAD+ <=> 1-Naphthaldehyde + NADH + H+ (R06917, EC 1.1.1.1). Catalysed by S-(hydroxymethyl)glutathione dehydrogenase / alcohol dehydrogenase: ADH5 (118895605).
- (2-Naphthyl)methanol => 2-Naphthaldehyde. (2-Naphthyl)methanol + NAD+ <=> 2-Naphthaldehyde + NADH + H+ (R06927, EC 1.1.1.1). Catalysed by S-(hydroxymethyl)glutathione dehydrogenase / alcohol dehydrogenase: ADH5.
